Cardiolipin Biosynthesis CL(11:0/a-15:0/i-21:0/23:0) (SMP0613107)

Organism: Rattus norvegicus
Category: Metabolite Pathway / Metabolic
Propagated by homology from SMP0186384

Summary
Cardiolipin (CL) is an important component of the inner mitochondrial membrane where it constitutes about 20% of the total lipid composition. It is essential for the optimal function of numerous enzymes that are involved in mitochondrial energy metabolism (Wikipedia). Cardiolipin biosynthesis occurs mainly in the mitochondria, but there also exists an alternative synthesis route for CDP-diacylglycerol that takes place in the endoplasmic reticulum. This second route may supplement this pathway. All membrane-localized enzymes are coloured dark green in the image. First, dihydroxyacetone phosphate (or glycerone phosphate) from glycolysis is used by the cytosolic enzyme glycerol-3-phosphate dehydrogenase [NAD(+)] to synthesize sn-glycerol 3-phosphate. Second, the mitochondrial outer membrane enzyme glycerol-3-phosphate acyltransferase esterifies an acyl-group to the sn-1 position of sn-glycerol 3-phosphate to form 1-acyl-sn-glycerol 3-phosphate (lysophosphatidic acid or LPA). Third, the enzyme 1-acyl-sn-glycerol-3-phosphate acyltransferase converts LPA into phosphatidic acid (PA or 1,2-diacyl-sn-glycerol 3-phosphate) by esterifying an acyl-group to the sn-2 position of the glycerol backbone. PA is then transferred to the inner mitochondrial membrane to continue cardiolipin synthesis. Fourth, magnesium-dependent phosphatidate cytidylyltransferase catalyzes the conversion of PA into CDP-diacylglycerol. Fifth, CDP-diacylglycerol--glycerol-3-phosphate 3-phosphatidyltransferase synthesizes phosphatidylglycerophosphate (PGP). Sixth, phosphatidylglycerophosphatase and protein-tyrosine phosphatase dephosphorylates PGP to form phosphatidylglycerol (PG). Last, cardiolipin synthase catalyzes the synthesis of cardiolipin by transferring a phosphatidyl group from a second CDP-diacylglycerol to PG. It requires a divalent metal cation cofactor.

References
PMID 15057822, PMID 22673903, PMID 15489334, PMID 15632090